Metabolic pathways - Mycobacterium tuberculosis CCDC5079 (part 7 of 8)
KEGG pathway mtur01100
Organism: Mycobacterium tuberculosis CCDC5079 (Prokaryotes > Bacteria > Actinomycetota > Mycobacterium)
Projected from a reference pathway through KEGG orthologs, so not all of it need apply to this organism.

Further reactions
L-Serine <=> 5,10-Methylenetetrahydromethanopterin. L-Serine + 5,6,7,8-Tetrahydromethanopterin <=> 5,10-Methylenetetrahydromethanopterin + Glycine + H2O (R09099, EC 2.1.2.1). Catalysed by glycine hydroxymethyltransferase: glyA2, glyA.
Chitobiose <=> N-Acetyl-D-glucosamine. Chitobiose + H2O <=> 2 N-Acetyl-D-glucosamine (R00022, EC 3.2.1.52). Catalysed by beta-N-acetylhexosaminidase: lpqI (CFBS_0254).
Uroporphyrinogen I <=> Coproporphyrinogen I. Uroporphyrinogen I <=> Coproporphyrinogen I + 4 CO2 (R04972, EC 4.1.1.37). Catalysed by uroporphyrinogen decarboxylase: hemE.
Protoporphyrin <=> Magnesium protoporphyrin. ATP + Protoporphyrin + Magnesium cation + H2O <=> ADP + Orthophosphate + Magnesium protoporphyrin + 2 H+ (R03877, EC 6.6.1.1). Catalysed by magnesium chelatase subunit D: CFBS_3005; magnesium chelatase subunit I: CFBS_1008.
Heme <=> Heme O. Heme + H2O + trans,trans-Farnesyl diphosphate <=> Heme O + Diphosphate (R07411, EC 2.5.1.141). Catalysed by heme o synthase: ctaB (CFBS_1545).
Heme O <=> Heme A. Heme O + H2O + 2 Acceptor <=> Heme A + 2 Reduced acceptor (R07412, EC 1.17.99.9). Catalysed by heme a synthase: CFBS_1550.
Hydroxyproline <=> L-1-Pyrroline-3-hydroxy-5-carboxylate. Hydroxyproline + NAD+ <=> L-1-Pyrroline-3-hydroxy-5-carboxylate + NADH + H+ (R03291, EC 1.5.1.2). Catalysed by pyrroline-5-carboxylate reductase: proC.
Hydroxyproline <=> L-1-Pyrroline-3-hydroxy-5-carboxylate. Hydroxyproline + NADP+ <=> L-1-Pyrroline-3-hydroxy-5-carboxylate + NADPH + H+ (R03293, EC 1.5.1.2). Catalysed by pyrroline-5-carboxylate reductase: proC.
alpha-D-Ribose 1-phosphate <=> D-Ribose 5-phosphate (R01057, EC 5.4.2.2). Catalysed by phosphoglucomutase: pgmA.
UMP <=> UTP. UTP + H2O <=> UMP + Diphosphate (R00662, EC 3.6.1.9, 3.6.1.-). Catalysed by nucleoside triphosphate diphosphatase: mazG; nucleoside triphosphate pyrophosphatase: maf.
UMP <=> Uracil. UMP + Diphosphate <=> Uracil + 5-Phospho-alpha-D-ribose 1-diphosphate (R00966, EC 2.4.2.9). Catalysed by uracil phosphoribosyltransferase: upp (CFBS_3500); pyrimidine operon attenuation protein / uracil phosphoribosyltransferase: pyrR (CFBS_1468).
Thiamin diphosphate <=> Thiamin monophosphate. Thiamin diphosphate + H2O <=> Thiamin monophosphate + Orthophosphate (R00615, EC 3.6.1.-). Catalysed by ribosome biogenesis GTPase / thiamine phosphate phosphatase: CFBS_3418.
Thiamin diphosphate <=> Thiamin triphosphate. Thiamin diphosphate + ADP <=> Thiamin triphosphate + AMP (R11319, EC 2.7.4.3). Catalysed by adenylate kinase: adk.
1-Phosphatidyl-D-myo-inositol <=> Inositol 1-phosphate. 1-Phosphatidyl-D-myo-inositol + H2O <=> Inositol 1-phosphate + 1,2-Diacyl-sn-glycerol (R03332, EC 3.1.4.3). Catalysed by phospholipase C: plcC (CFBS_2487), plcB (CFBS_2488), plcA (CFBS_2489).
Inositol 1-phosphate <=> myo-Inositol. Inositol 1-phosphate + H2O <=> myo-Inositol + Orthophosphate (R01185, EC 3.1.3.25). Catalysed by myo-inositol-1(or 4)-monophosphatase: impA, suhB.
1-Phosphatidyl-D-myo-inositol <=> Phosphatidyl-myo-inositol monomannoside. GDP-D-mannose + 1-Phosphatidyl-D-myo-inositol <=> GDP + Phosphatidyl-myo-inositol monomannoside (R12038, EC 2.4.1.345). Catalysed by phosphatidyl-myo-inositol alpha-mannosyltransferase: pimA (CFBS_2762).
Phosphatidyl-myo-inositol monomannoside <=> Triacylated phosphatidyl-myo-inositol monomannoside. Acyl-CoA + Phosphatidyl-myo-inositol monomannoside <=> CoA + Triacylated phosphatidyl-myo-inositol monomannoside (R12039, EC 2.3.1.265). Catalysed by phosphatidylinositol dimannoside acyltransferase: CFBS_2763.
Triacylated phosphatidyl-myo-inositol monomannoside <=> Triacylated phosphatidyl-myo-inositol dimannoside. GDP-D-mannose + Triacylated phosphatidyl-myo-inositol monomannoside <=> GDP + Triacylated phosphatidyl-myo-inositol dimannoside (R12041, EC 2.4.1.346). Catalysed by phosphatidyl-myo-inositol dimannoside synthase: CFBS_2316.
Phosphatidyl-myo-inositol monomannoside <=> Phosphatidyl-myo-inositol dimannoside. GDP-D-mannose + Phosphatidyl-myo-inositol monomannoside <=> GDP + Phosphatidyl-myo-inositol dimannoside (R12040, EC 2.4.1.346). Catalysed by phosphatidyl-myo-inositol dimannoside synthase: CFBS_2316.
Phosphatidyl-myo-inositol dimannoside <=> Triacylated phosphatidyl-myo-inositol dimannoside. Acyl-CoA + Phosphatidyl-myo-inositol dimannoside <=> CoA + Triacylated phosphatidyl-myo-inositol dimannoside (R12042, EC 2.3.1.265). Catalysed by phosphatidylinositol dimannoside acyltransferase: CFBS_2763.
2-Polyprenyl-6-methoxy-1,4-benzoquinone <=> 2-Polyprenyl-3-methyl-6-methoxy-1,4-benzoquinone. 2-Polyprenyl-6-methoxy-1,4-benzoquinone + S-Adenosyl-L-methionine <=> 2-Polyprenyl-3-methyl-6-methoxy-1,4-benzoquinone + S-Adenosyl-L-homocysteine (R08774). Catalysed by demethylmenaquinone methyltransferase / 2-methoxy-6-polyprenyl-1,4-benzoquinol methylase: menH.
Links Ubiquinol and Ubiquinone. 2 Ubiquinol + Oxygen + 4 H+ <=> 2 Ubiquinone + 2 H2O + 4 H+ (R11325, EC 7.1.1.7). Catalysed by cytochrome bd ubiquinol oxidase subunit I: cydA (CFBS_1712); cytochrome bd ubiquinol oxidase subunit II: cydB (CFBS_1711).
L-Homocysteine <=> L-Methionine. S-Methyl-L-methionine + L-Homocysteine <=> 2 L-Methionine (R11063, EC 2.1.1.10). Catalysed by homocysteine S-methyltransferase: mmuM (CFBS_2604).
meso-2,6-Diaminoheptanedioate <=> UDP-N-acetylmuramoyl-L-alanyl-gamma-D-glutamyl-meso-2,6-diaminopimelate. ATP + UDP-N-acetylmuramoyl-L-alanyl-D-glutamate + meso-2,6-Diaminoheptanedioate <=> ADP + Orthophosphate + UDP-N-acetylmuramoyl-L-alanyl-gamma-D-glutamyl-meso-2,6-diaminopimelate (R02788, EC 6.3.2.13). Catalysed by UDP-N-acetylmuramoyl-L-alanyl-D-glutamate--2,6-diaminopimelate ligase: murE (CFBS_2287).
UDP-N-acetylmuramoyl-L-alanyl-gamma-D-glutamyl-meso-2,6-diaminopimelate <=> UDP-N-acetylmuramoyl-L-alanyl-D-glutamyl-6-carboxy-L-lysyl-D-alanyl-D-alanine. ATP + UDP-N-acetylmuramoyl-L-alanyl-gamma-D-glutamyl-meso-2,6-diaminopimelate + D-Alanyl-D-alanine <=> ADP + Orthophosphate + UDP-N-acetylmuramoyl-L-alanyl-D-glutamyl-6-carboxy-L-lysyl-D-alanyl-D-alanine (R04617, EC 6.3.2.10). Catalysed by UDP-N-acetylmuramoyl-tripeptide--D-alanyl-D-alanine ligase: murF (CFBS_2286).
UDP-N-acetylmuramoyl-L-alanyl-D-glutamyl-6-carboxy-L-lysyl-D-alanyl-D-alanine <=> Undecaprenyl-diphospho-N-acetylmuramoyl-L-alanyl-D-glutamyl-meso-2,6-diaminopimeloyl-D-alanyl-D-alanine. UDP-N-acetylmuramoyl-L-alanyl-D-glutamyl-6-carboxy-L-lysyl-D-alanyl-D-alanine + di-trans,poly-cis-Undecaprenyl phosphate <=> UMP + Undecaprenyl-diphospho-N-acetylmuramoyl-L-alanyl-D-glutamyl-meso-2,6-diaminopimeloyl-D-alanyl-D-alanine (R05630, EC 2.7.8.13). Catalysed by phospho-N-acetylmuramoyl-pentapeptide-transferase: mraY (CFBS_2285).
Undecaprenyl-diphospho-N-acetylmuramoyl-L-alanyl-D-glutamyl-meso-2,6-diaminopimeloyl-D-alanyl-D-alanine <=> Undecaprenyl-diphospho-N-acetylmuramoyl-(N-acetylglucosamine)-L-alanyl-D-glutamyl-meso-2,6-diaminopimeloyl-D-alanyl-D-alanine. Undecaprenyl-diphospho-N-acetylmuramoyl-L-alanyl-D-glutamyl-meso-2,6-diaminopimeloyl-D-alanyl-D-alanine + UDP-N-acetyl-alpha-D-glucosamine <=> Undecaprenyl-diphospho-N-acetylmuramoyl-(N-acetylglucosamine)-L-alanyl-D-glutamyl-meso-2,6-diaminopimeloyl-D-alanyl-D-alanine + UDP (R05032, EC 2.4.1.227). Catalysed by UDP-N-acetylglucosamine--N-acetylmuramyl-(pentapeptide) pyrophosphoryl-undecaprenol N-acetylglucosamine transferase: murG (CFBS_2282).
UDP-glucose <=> D-Glucose 1-phosphate. UDP-glucose + H2O <=> UMP + D-Glucose 1-phosphate (R00287, EC 3.6.1.9). Catalysed by nucleoside triphosphate diphosphatase: mazG.
Sucrose <=> D-Glucose + D-Fructose. Sucrose + H2O <=> D-Fructose + D-Glucose (R00801, EC 3.2.1.20). Catalysed by alpha-glucosidase: aglA (CFBS_2618).
alpha,alpha-Trehalose <=> D-Glucose. alpha,alpha-Trehalose + H2O <=> 2 D-Glucose (R00010, EC 3.2.1.28). Catalysed by alpha,alpha-trehalase: otsB1 (CFBS_2116); alpha,alpha-trehalase: CFBS_2544.
UDP-glucose <=> alpha,alpha'-Trehalose 6-phosphate. UDP-glucose + alpha-D-Glucose 6-phosphate <=> UDP + alpha,alpha'-Trehalose 6-phosphate (R02737, EC 2.4.1.15). Catalysed by trehalose 6-phosphate synthase: otsA (CFBS_3706).
alpha,alpha'-Trehalose 6-phosphate <=> alpha,alpha-Trehalose. alpha,alpha'-Trehalose 6-phosphate + H2O <=> alpha,alpha-Trehalose + Orthophosphate (R02778, EC 3.1.3.12). Catalysed by trehalose 6-phosphate phosphatase: otsB2 (CFBS_3573).
Cellobiose <=> D-Glucose. Cellobiose + H2O <=> 2 D-Glucose (R00306, EC 3.2.1.21). Catalysed by beta-glucosidase: bglS.
Cellulose <=> Cellodextrin. Cellulose + H2O <=> Cellulose + Cellodextrin (R11307, EC 3.2.1.4). Catalysed by endoglucanase: celA1 (CFBS_0067), celA2a (CFBS_1155), celA2b (CFBS_1156).
Cellodextrin <=> Cellobiose. Cellodextrin + (n-2) H2O <=> (n-2) D-Glucose + Cellobiose (R02887, EC 3.2.1.21). Catalysed by beta-glucosidase: bglS.
Cellodextrin <=> Cellobiose (R11308, EC 3.2.1.4). Catalysed by endoglucanase: celA1, celA2a, celA2b.
beta-D-Glucoside <=> D-Glucose. beta-D-Glucoside + H2O <=> D-Glucose + ROH (R03527, EC 3.2.1.21). Catalysed by beta-glucosidase: bglS.
D-Glucuronolactone <=> D-Glucarate. D-Glucuronolactone + NAD+ + 2 H2O <=> D-Glucarate + NADH + H+ (R02957, EC 1.2.1.3). Catalysed by aldehyde dehydrogenase (NAD+): CFBS_0158, CFBS_0239, aldA.
O-Succinyl-L-homoserine <=> 2-Oxobutanoate. O-Succinyl-L-homoserine + H2O <=> 2-Oxobutanoate + Succinate + Ammonia (R00999, EC 2.5.1.48). Catalysed by cystathionine gamma-synthase: metB.
O-Succinyl-L-homoserine <=> L-Homocysteine. O-Succinyl-L-homoserine + Hydrogen sulfide <=> L-Homocysteine + Succinate (R01288, EC 2.5.1.48, 2.5.1.-). Catalysed by cystathionine gamma-synthase: metB; O-succinylhomoserine sulfhydrylase: metZ (CFBS_0406).
Indole-3-acetaldehyde <=> Indole-3-acetate. Indole-3-acetaldehyde + NAD+ + H2O <=> Indole-3-acetate + NADH + H+ (R02678, EC 1.2.1.3). Catalysed by aldehyde dehydrogenase (NAD+): CFBS_0158, CFBS_0239, aldA.
(Indol-3-yl)acetamide <=> Indole-3-acetate. (Indol-3-yl)acetamide + H2O <=> Indole-3-acetate + Ammonia (R03096, EC 3.5.1.4). Catalysed by amidase: amiB2, amiA2, amiC, CFBS_3353, amiD.
3-Hydroxyanthranilate <=> Cinnavalininate. 2 3-Hydroxyanthranilate + 4 Oxygen <=> Cinnavalininate + 2 Superoxide + 2 Hydrogen peroxide + 2 H+ (R02670, EC 1.11.1.21). Catalysed by catalase-peroxidase: katG.
Nicotinate D-ribonucleotide <=> Nicotinate. Nicotinate D-ribonucleotide + Diphosphate + ADP + Orthophosphate <=> Nicotinate + 5-Phospho-alpha-D-ribose 1-diphosphate + ATP + H2O + H+ (R01724, EC 6.3.4.21). Catalysed by nicotinate phosphoribosyltransferase: CFBS_0599, CFBS_1415.
Nicotinate <=> Nicotinamide. Nicotinamide + H2O <=> Nicotinate + Ammonia (R01268, EC 3.5.1.19). Catalysed by nicotinamidase/pyrazinamidase: pncA (CFBS_2164).
Nicotinate D-ribonucleotide <=> Deamino-NAD+. Deamino-NAD+ + H2O <=> AMP + Nicotinate D-ribonucleotide (R03004, EC 3.6.1.22, 3.6.1.9). Catalysed by NAD+ diphosphatase: nudC (CFBS_3384); nucleoside triphosphate diphosphatase: mazG.
Nicotinate D-ribonucleoside <=> Nicotinate. Nicotinate D-ribonucleoside + Orthophosphate <=> Nicotinate + alpha-D-Ribose 1-phosphate + H+ (R02295, EC 2.4.2.1). Catalysed by purine-nucleoside phosphorylase: deoD.
NAD+ <=> NADP+. ATP + NAD+ <=> ADP + NADP+ (R00104, EC 2.7.1.23). Catalysed by NAD+ kinase: ppnK (CFBS_1786).
NAD+ <=> NADP+. NADPH + NAD+ <=> NADP+ + NADH (R00112, EC 1.6.1.1). Catalysed by NAD(P) transhydrogenase: sthA (CFBS_2865).
NAD+ <=> Nicotinamide. NAD+ + Histone N6-acetyl-L-lysine + H2O <=> Nicotinamide + Histone-L-lysine + O-Acetyl-ADP-ribose + H+ (R10633, EC 2.3.1.286). Catalysed by NAD-dependent protein deacetylase/lipoamidase: CFBS_1227.
NAD+ <=> Nicotinamide. NAD+ + Protein N6-acetyl-L-lysine + H2O <=> Nicotinamide + Protein lysine + O-Acetyl-ADP-ribose + H+ (R10634, EC 2.3.1.286). Catalysed by NAD-dependent protein deacetylase/lipoamidase: CFBS_1227.
NAD+ <=> NADP+. NADPH + NAD+ + H+ <=> NADP+ + NADH + H+ (R13176, EC 7.1.1.1). Catalysed by proton-translocating NAD(P)+ transhydrogenase subunit alpha: pntAa (CFBS_0169), pntAb (CFBS_0170); proton-translocating NAD(P)+ transhydrogenase subunit beta: pntB (CFBS_0171).
dGDP <=> dGTP. dGTP + Pyruvate <=> dGDP + Phosphoenolpyruvate (R01858, EC 2.7.1.40). Catalysed by pyruvate kinase: pykA.
dGDP <=> dGMP. ATP + dGMP <=> ADP + dGDP (R02090, EC 2.7.4.8). Catalysed by guanylate kinase: gmk.
dCDP <=> dCMP. ATP + dCMP <=> ADP + dCDP (R01665, EC 2.7.4.25). Catalysed by CMP/dCMP kinase: cmk.
Links Enzyme N6-(lipoyl)lysine + 4-Methyl-2-oxopentanoate and [Dihydrolipoyllysine-residue (2-methylpropanoyl)transferase] S-(3-methylbutanoyl)dihydrolipoyllysine. 4-Methyl-2-oxopentanoate + Enzyme N6-(lipoyl)lysine <=> [Dihydrolipoyllysine-residue (2-methylpropanoyl)transferase] S-(3-methylbutanoyl)dihydrolipoyllysine + CO2 (R01702, EC 1.2.4.4). Catalysed by 2-oxoisovalerate dehydrogenase E1 component subunit alpha: pdhA; 2-oxoisovalerate dehydrogenase E1 component subunit beta: pdhB.
L-Alanine <=> Pyruvate. L-Alanine + NAD+ + H2O <=> Pyruvate + Ammonia + NADH + H+ (R00396, EC 1.4.1.1). Catalysed by alanine dehydrogenase: ald (CFBS_2937).
L-Alanine <=> D-Alanine (R00401, EC 5.1.1.1). Catalysed by alanine racemase: alr (CFBS_3627).
Formyl-CoA <=> Oxalyl-CoA. Oxalyl-CoA <=> Formyl-CoA + CO2 (R01908, EC 4.1.1.8). Catalysed by oxalyl-CoA decarboxylase: CFBS_0128.
L-Citrulline <=> L-Arginine. L-Arginine + H2O <=> L-Citrulline + Ammonia (R00552, EC 3.5.3.6). Catalysed by arginine deiminase: arcA (CFBS_1055).
4-Guanidinobutanamide <=> 4-Guanidinobutanoate. 4-Guanidinobutanamide + H2O <=> 4-Guanidinobutanoate + Ammonia (R03180, EC 3.5.1.4). Catalysed by amidase: amiB2, amiA2, amiC, CFBS_3353, amiD.
D-Arginine <=> 5-Guanidino-2-oxopentanoate. D-Arginine + H2O + Oxygen <=> 5-Guanidino-2-oxopentanoate + Ammonia + Hydrogen peroxide (R02923, EC 1.4.3.3). Catalysed by D-amino-acid oxidase: aao.
Indole <=> L-Tryptophan. L-Serine + Indole <=> L-Tryptophan + H2O (R00674, EC 4.2.1.20). Catalysed by tryptophan synthase alpha chain: trpA; tryptophan synthase beta chain: trpB.
Pyridoxal phosphate <=> Pyridoxamine phosphate. Pyridoxamine phosphate + H2O + Oxygen <=> Pyridoxal phosphate + Ammonia + Hydrogen peroxide (R00277, EC 1.4.3.5). Catalysed by pyridoxamine 5'-phosphate oxidase: pdxH.
O-Phospho-L-serine <=> L-Cysteine. O-Phospho-L-serine + Hydrogen sulfide <=> L-Cysteine + Orthophosphate (R07274, EC 2.5.1.47). Catalysed by cysteine synthase: cysK1, CFBS_3905.
O-Phospho-L-serine <=> S-Sulfo-L-cysteine. O-Phospho-L-serine + Thiosulfate <=> S-Sulfo-L-cysteine + Orthophosphate (R12092, EC 2.8.5.1). Catalysed by S-sulfo-L-cysteine synthase (3-phospho-L-serine-dependent): cysK2 (CFBS_0891).
Tryptamine <=> Indole-3-acetaldehyde. Tryptamine + H2O + Oxygen <=> Indole-3-acetaldehyde + Ammonia + Hydrogen peroxide (R02173, EC 1.4.3.4). Catalysed by monoamine oxidase: aofH.
Androstenedione <=> Androsta-1,4-diene-3,17-dione. Androstenedione + Acceptor <=> Androsta-1,4-diene-3,17-dione + Reduced acceptor (R09884, EC 1.3.99.4). Catalysed by 3-oxosteroid 1-dehydrogenase: CFBS_3753.
Androsta-1,4-diene-3,17-dione <=> 9alpha-Hydroxyandrosta-1,4-diene-3,17-dione. Androsta-1,4-diene-3,17-dione + 2 Reduced ferredoxin + 2 H+ + Oxygen <=> 9alpha-Hydroxyandrosta-1,4-diene-3,17-dione + 2 Oxidized ferredoxin + H2O (R09860, EC 1.14.15.30). Catalysed by 3-ketosteroid 9alpha-monooxygenase subunit A: CFBS_3742; 3-ketosteroid 9alpha-monooxygenase subunit B: hmp (CFBS_3788).
3-Hydroxy-9,10-secoandrosta-1,3,5(10)-triene-9,17-dione <=> 3,4-Dihydroxy-9,10-secoandrosta-1,3,5(10)-triene-9,17-dione. 3-Hydroxy-9,10-secoandrosta-1,3,5(10)-triene-9,17-dione + Reduced FMN + Oxygen <=> 3,4-Dihydroxy-9,10-secoandrosta-1,3,5(10)-triene-9,17-dione + FMN + H2O (R09819, EC 1.14.14.12). Catalysed by 3-hydroxy-9,10-secoandrosta-1,3,5(10)-triene-9,17-dione monooxygenase: CFBS_3787; 3-hydroxy-9,10-secoandrosta-1,3,5(10)-triene-9,17-dione monooxygenase reductase component: CFBS_3784.
3,4-Dihydroxy-9,10-secoandrosta-1,3,5(10)-triene-9,17-dione <=> 3-Hydroxy-5,9,17-trioxo-4,5:9,10-disecoandrosta-1(10),2-dien-4-oate. 3,4-Dihydroxy-9,10-secoandrosta-1,3,5(10)-triene-9,17-dione + Oxygen <=> 3-Hydroxy-5,9,17-trioxo-4,5:9,10-disecoandrosta-1(10),2-dien-4-oate (R04597, EC 1.13.11.25). Catalysed by 3,4-dihydroxy-9,10-secoandrosta-1,3,5(10)-triene-9,17-dione 4,5-dioxygenase: bphC (CFBS_3785).
3-Hydroxy-5,9,17-trioxo-4,5:9,10-disecoandrosta-1(10),2-dien-4-oate <=> 3-[(3aS,4S,7aS)-7a-Methyl-1,5-dioxo-octahydro-1H-inden-4-yl]propanoate. 3-Hydroxy-5,9,17-trioxo-4,5:9,10-disecoandrosta-1(10),2-dien-4-oate + H2O <=> 3-[(3aS,4S,7aS)-7a-Methyl-1,5-dioxo-octahydro-1H-inden-4-yl]propanoate + (2Z,4Z)-2-Hydroxyhexa-2,4-dienoate (R09883, EC 3.7.1.17). Catalysed by 4,5:9,10-diseco-3-hydroxy-5,9,17-trioxoandrosta-1(10),2-diene-4-oate hydrolase: bphD (CFBS_3786).
3-[(3aS,4S,7aS)-7a-Methyl-1,5-dioxo-octahydro-1H-inden-4-yl]propanoate <=> 3-[(3aS,4S,7aS)-7a-Methyl-1,5-dioxo-octahydro-1H-inden-4-yl]propanoyl-CoA. ATP + 3-[(3aS,4S,7aS)-7a-Methyl-1,5-dioxo-octahydro-1H-inden-4-yl]propanoate + CoA <=> AMP + Diphosphate + 3-[(3aS,4S,7aS)-7a-Methyl-1,5-dioxo-octahydro-1H-inden-4-yl]propanoyl-CoA (R10769, EC 6.2.1.41). Catalysed by HIP---CoA ligase: fadD3 (CFBS_3777).
Thymine <=> Thymidine. Thymidine + Orthophosphate <=> Thymine + 2-Deoxy-D-ribose 1-phosphate (R01570, EC 2.4.2.4). Catalysed by thymidine phosphorylase: deoA (CFBS_3507).
dTTP <=> dTMP. dTTP + H2O <=> dTMP + Diphosphate (R11323, EC 3.6.1.9, 3.6.1.-). Catalysed by nucleoside triphosphate diphosphatase: mazG; nucleoside triphosphate pyrophosphatase: maf.
7,8-Diaminononanoate <=> 8-Amino-7-(carboxyamino)nonanoate. 7,8-Diaminononanoate + CO2 <=> 8-Amino-7-(carboxyamino)nonanoate (R12933, EC 6.3.3.3). Catalysed by dethiobiotin synthetase: bioD.
3-Hydroxypimeloyl-CoA <=> 3-Oxopimeloyl-CoA. 3-Hydroxypimeloyl-CoA + NAD+ <=> 3-Oxopimeloyl-CoA + NADH + H+ (R05305, EC 1.1.1.35). Catalysed by 3-hydroxyacyl-CoA dehydrogenase / enoyl-CoA hydratase / 3-hydroxybutyryl-CoA epimerase: fadB.
3-Oxopimeloyl-CoA <=> Glutaryl-CoA. 3-Oxopimeloyl-CoA + CoA <=> Glutaryl-CoA + Acetyl-CoA (R05586, EC 2.3.1.16). Catalysed by acetyl-CoA acyltransferase: fadA5, fadA6, ltp1.
Biotin <=> Biotinyl-5'-AMP. ATP + Biotin <=> Diphosphate + Biotinyl-5'-AMP (R01074, EC 6.3.4.15). Catalysed by BirA family transcriptional regulator, biotin operon repressor / biotin---[acetyl-CoA-carboxylase] ligase: birA (CFBS_3470).
Biotinyl-5'-AMP <=> Holo-[carboxylase]. Biotinyl-5'-AMP + Apo-[carboxylase] <=> AMP + Holo-[carboxylase] (R05145, EC 6.3.4.15). Catalysed by BirA family transcriptional regulator, biotin operon repressor / biotin---[acetyl-CoA-carboxylase] ligase: birA.
Urea <=> HCO3-. Urea + 2 H2O <=> HCO3- + 2 Ammonia (R13420, EC 3.5.1.5). Catalysed by urease subunit alpha: ureC (CFBS_1942); urease subunit beta: ureB (CFBS_1941); urease subunit gamma: ureA (CFBS_1940).
HCO3- <=> CO2. HCO3- + H+ <=> CO2 + H2O (R10092, EC 4.2.1.1). Catalysed by carbonic anhydrase: CFBS_1365, CFBS_3464, CFBS_3806.
ADP-glucose <=> alpha-Maltose 1-phosphate. ADP-glucose + D-Glucose 1-phosphate <=> ADP + alpha-Maltose 1-phosphate (R11530, EC 2.4.1.342). Catalysed by alpha-maltose-1-phosphate synthase: CFBS_1291.
alpha-Maltose 1-phosphate <=> Amylose. alpha-Maltose 1-phosphate + Amylose(n) <=> Orthophosphate + Amylose(n+2) (R09994, EC 2.4.99.16). Catalysed by starch synthase (maltosyl-transferring): glgE (CFBS_1412).
Starch <=> Dextrin. Starch <=> Dextrin + Maltose (R02112, EC 3.2.1.1). Catalysed by maltose alpha-D-glucosyltransferase / alpha-amylase: treS (CFBS_0136).
Maltodextrin <=> Maltose. Maltodextrin + H2O <=> Maltose (R11262, EC 3.2.1.1). Catalysed by maltose alpha-D-glucosyltransferase / alpha-amylase: treS.
Maltose <=> D-Glucose. Maltose + H2O <=> 2 D-Glucose (R00028, EC 3.2.1.20). Catalysed by alpha-glucosidase: aglA.
Maltose <=> alpha,alpha-Trehalose (R01557, EC 5.4.99.16). Catalysed by maltose alpha-D-glucosyltransferase / alpha-amylase: treS.
Maltose <=> D-Glucose. Amylose + n D-Glucose <=> n Maltose (R05196, EC 2.4.1.25). Catalysed by 4-alpha-glucanotransferase: malQ.
Maltose <=> alpha-Maltose 1-phosphate. ATP + Maltose <=> ADP + alpha-Maltose 1-phosphate (R09945, EC 2.7.1.175). Catalysed by maltokinase: CFBS_0137.
4a-Hydroxytetrahydrobiopterin <=> Dihydrobiopterin. 4a-Hydroxytetrahydrobiopterin <=> Dihydrobiopterin + H2O (R04734, EC 4.2.1.96). Catalysed by 4a-hydroxytetrahydrobiopterin dehydratase: phhB (CFBS_1238), moaB1 (CFBS_3280), moaB3 (CFBS_3518).
Tetrahydrobiopterin <=> 7,8-Dihydrobiopterin. Tetrahydrobiopterin + NADP+ <=> 7,8-Dihydrobiopterin + NADPH + H+ (R11765, EC 1.5.1.3). Catalysed by dihydrofolate reductase: dfrA.
Naringenin <=> Naringenin 7-O-beta-D-glucoside. Naringenin 7-O-beta-D-glucoside + H2O <=> Naringenin + beta-D-Glucose (R13081, EC 3.2.1.21). Catalysed by beta-glucosidase: bglS.
Tyramine <=> 4-Hydroxyphenylacetaldehyde. Tyramine + H2O + Oxygen <=> 4-Hydroxyphenylacetaldehyde + Ammonia + Hydrogen peroxide (R02382, EC 1.4.3.4). Catalysed by monoamine oxidase: aofH.
Trehalose dimycolate <=> Mycolic acid. Trehalose dimycolate + H2O <=> Mycolic acid + Trehalose monomycolate (R13279). Catalysed by trehalose dimycolate hydrolase: cut3 (CFBS_3669).
(S)-4-Hydroxymandelonitrile <=> Dhurrin. Dhurrin + H2O <=> (S)-4-Hydroxymandelonitrile + beta-D-Glucose (R10035, EC 3.2.1.21). Catalysed by beta-glucosidase: bglS.
Sphinganine <=> Dihydroceramide. Dihydroceramide + H2O <=> Fatty acid + Sphinganine (R06518, EC 3.5.1.23). Catalysed by neutral ceramidase: CFBS_0704.
Phytosphingosine <=> Phytoceramide. Phytoceramide + H2O <=> Fatty acid + Phytosphingosine (R06528, EC 3.5.1.23). Catalysed by neutral ceramidase: CFBS_0704.
Reduced FMN <=> Dimethylbenzimidazole. Reduced FMN + Oxygen <=> Dimethylbenzimidazole + D-Erythrose 4-phosphate + H2O (R09083, EC 1.13.11.79). Catalysed by 5,6-dimethylbenzimidazole synthase: CFBS_0323.
S-(Hydroxymethyl)glutathione <=> S-Formylglutathione. S-(Hydroxymethyl)glutathione + NAD+ <=> S-Formylglutathione + NADH + H+ (R06983, EC 1.1.1.284). Catalysed by S-(hydroxymethyl)glutathione dehydrogenase / alcohol dehydrogenase: adhB.
Molybdoenzyme molybdenum cofactor <=> Guanylyl molybdenum cofactor. Molybdoenzyme molybdenum cofactor + GTP <=> Guanylyl molybdenum cofactor + Diphosphate (R11581, EC 2.7.7.77). Catalysed by molybdenum cofactor guanylyltransferase: mobA (CFBS_2599).
Molybdoenzyme molybdenum cofactor <=> Cytidylyl molybdenum cofactor. Molybdoenzyme molybdenum cofactor + CTP <=> Cytidylyl molybdenum cofactor + Diphosphate (R11582, EC 2.7.7.76). Catalysed by molybdenum cofactor cytidylyltransferase: CFBS_0361, CFBS_0387.
Dopamine <=> 3,4-Dihydroxyphenylacetaldehyde. Dopamine + H2O + Oxygen <=> 3,4-Dihydroxyphenylacetaldehyde + Ammonia + Hydrogen peroxide (R04300, EC 1.4.3.4). Catalysed by monoamine oxidase: aofH.
Dopamine <=> 3-Methoxytyramine. S-Adenosyl-L-methionine + Dopamine <=> S-Adenosyl-L-homocysteine + 3-Methoxytyramine (R04301, EC 2.1.1.6). Catalysed by catechol O-methyltransferase: CFBS_1795.
3-Methoxytyramine <=> 3-Methoxy-4-hydroxyphenylacetaldehyde. 3-Methoxytyramine + H2O + Oxygen <=> 3-Methoxy-4-hydroxyphenylacetaldehyde + Hydrogen peroxide + Ammonia (R04890, EC 1.4.3.4). Catalysed by monoamine oxidase: aofH.
Homovanillate <=> 3,4-Dihydroxyphenylacetate. S-Adenosyl-L-methionine + 3,4-Dihydroxyphenylacetate <=> S-Adenosyl-L-homocysteine + Homovanillate (R03304, EC 2.1.1.6). Catalysed by catechol O-methyltransferase: CFBS_1795.
5-Oxoproline <=> L-Glutamate. ATP + 5-Oxoproline + 2 H2O <=> ADP + Orthophosphate + L-Glutamate (R00251, EC 3.5.2.9). Catalysed by 5-oxoprolinase (ATP-hydrolysing): oplA (CFBS_0283).
Propanoate <=> Propanoyl-CoA. ATP + Propanoate + CoA <=> AMP + Diphosphate + Propanoyl-CoA (R00925, EC 6.2.1.1). Catalysed by acetyl-CoA synthetase: acs.
Propanoate <=> Propanoyl phosphate. ATP + Propanoate <=> ADP + Propanoyl phosphate (R01353, EC 2.7.2.1). Catalysed by acetate kinase: ackA.
D-Tagatose 6-phosphate <=> D-Tagatose 1,6-bisphosphate. D-Tagatose 6-phosphate + ATP <=> D-Tagatose 1,6-bisphosphate + ADP (R03236, EC 2.7.1.11). Catalysed by 6-phosphofructokinase 2: pfkB; ATP-dependent phosphofructokinase / diphosphate-dependent phosphofructokinase: pfkA.
D-Tagatose 6-phosphate <=> D-Tagatose 1,6-bisphosphate. CTP + D-Tagatose 6-phosphate <=> CDP + D-Tagatose 1,6-bisphosphate (R03237, EC 2.7.1.11). Catalysed by 6-phosphofructokinase 2: pfkB.
D-Tagatose 6-phosphate <=> D-Tagatose 1,6-bisphosphate. UTP + D-Tagatose 6-phosphate <=> UDP + D-Tagatose 1,6-bisphosphate (R03238, EC 2.7.1.11). Catalysed by 6-phosphofructokinase 2: pfkB.
D-Tagatose 6-phosphate <=> D-Tagatose 1,6-bisphosphate. ITP + D-Tagatose 6-phosphate <=> IDP + D-Tagatose 1,6-bisphosphate (R03239, EC 2.7.1.11). Catalysed by 6-phosphofructokinase 2: pfkB.
myo-Inositol 4-phosphate <=> myo-Inositol. myo-Inositol 4-phosphate + H2O <=> myo-Inositol + Orthophosphate (R01186, EC 3.1.3.25). Catalysed by myo-inositol-1(or 4)-monophosphatase: impA, suhB.
4-Aminobutyraldehyde <=> 4-Aminobutanoate. 4-Aminobutyraldehyde + NADP+ + H2O <=> 4-Aminobutanoate + NADPH + H+ (R01986, EC 1.2.1.3). Catalysed by aldehyde dehydrogenase (NAD+): CFBS_0158, CFBS_0239, aldA.
4-Aminobutyraldehyde <=> 4-Aminobutanoate. 4-Aminobutyraldehyde + NAD+ + H2O <=> 4-Aminobutanoate + NADH + H+ (R02549, EC 1.2.1.3). Catalysed by aldehyde dehydrogenase (NAD+): CFBS_0158, CFBS_0239, aldA.
L-Noradrenaline <=> 3,4-Dihydroxymandelaldehyde. L-Noradrenaline + H2O + Oxygen <=> 3,4-Dihydroxymandelaldehyde + Ammonia + Hydrogen peroxide (R02532, EC 1.4.3.4). Catalysed by monoamine oxidase: aofH.
3,4-Dihydroxymandelaldehyde <=> L-Adrenaline. L-Adrenaline + H2O + Oxygen <=> 3,4-Dihydroxymandelaldehyde + Methylamine + Hydrogen peroxide (R02919, EC 1.4.3.4). Catalysed by monoamine oxidase: aofH.
L-Adrenaline <=> L-Metanephrine. S-Adenosyl-L-methionine + L-Adrenaline <=> S-Adenosyl-L-homocysteine + L-Metanephrine (R02920, EC 2.1.1.6). Catalysed by catechol O-methyltransferase: CFBS_1795.
L-Metanephrine <=> 3-Methoxy-4-hydroxyphenylglycolaldehyde. L-Metanephrine + H2O + Oxygen <=> 3-Methoxy-4-hydroxyphenylglycolaldehyde + Hydrogen peroxide + Methylamine (R04894, EC 1.4.3.4). Catalysed by monoamine oxidase: aofH.
3,4-Dihydroxymandelaldehyde <=> 3,4-Dihydroxyphenylethyleneglycol. 3,4-Dihydroxyphenylethyleneglycol + NAD+ <=> 3,4-Dihydroxymandelaldehyde + NADH + H+ (R04880, EC 1.1.1.1). Catalysed by alcohol dehydrogenase: adh; S-(hydroxymethyl)glutathione dehydrogenase / alcohol dehydrogenase: adhB; alcohol dehydrogenase, propanol-preferring: adhA.
3,4-Dihydroxyphenylethyleneglycol <=> 3-Methoxy-4-hydroxyphenylethyleneglycol. S-Adenosyl-L-methionine + 3,4-Dihydroxyphenylethyleneglycol <=> S-Adenosyl-L-homocysteine + 3-Methoxy-4-hydroxyphenylethyleneglycol (R04881, EC 2.1.1.6). Catalysed by catechol O-methyltransferase: CFBS_1795.
3,4-Dihydroxymandelate <=> 3-Methoxy-4-hydroxymandelate. S-Adenosyl-L-methionine + 3,4-Dihydroxymandelate <=> S-Adenosyl-L-homocysteine + 3-Methoxy-4-hydroxymandelate (R04887, EC 2.1.1.6). Catalysed by catechol O-methyltransferase: CFBS_1795.
L-Noradrenaline <=> L-Normetanephrine. S-Adenosyl-L-methionine + L-Noradrenaline <=> S-Adenosyl-L-homocysteine + L-Normetanephrine (R02534, EC 2.1.1.6). Catalysed by catechol O-methyltransferase: CFBS_1795.
L-Normetanephrine <=> 3-Methoxy-4-hydroxyphenylglycolaldehyde. L-Normetanephrine + H2O + Oxygen <=> 3-Methoxy-4-hydroxyphenylglycolaldehyde + Ammonia + Hydrogen peroxide (R04893, EC 1.4.3.4). Catalysed by monoamine oxidase: aofH.
L-Glutamate 5-semialdehyde <=> L-Glutamate. L-Glutamate 5-semialdehyde + NAD+ + H2O <=> L-Glutamate + NADH + H+ (R00245, EC 1.2.1.88). Catalysed by 1-pyrroline-5-carboxylate dehydrogenase: rocA.
3'-Phosphoadenylyl sulfate <=> Adenylyl sulfate. 3'-Phosphoadenylyl sulfate + H2O <=> Adenylyl sulfate + Orthophosphate (R00508, EC 3.1.3.7). Catalysed by 3'(2'), 5'-bisphosphate nucleotidase: cysQ (CFBS_2258); bifunctional oligoribonuclease and PAP phosphatase NrnA: CFBS_2992.
UDP-L-arabinose <=> UDP-L-arabinofuranose (R09009, EC 5.4.99.9). Catalysed by UDP-galactopyranose mutase: glf.
sn-Glycerol 3-phosphate <=> Glycerol. sn-Glycerol 3-phosphate + H2O <=> Glycerol + Orthophosphate (R00841, EC 3.1.3.21). Catalysed by glycerol-1-phosphatase: CFBS_1783.
sn-Glycerol 3-phosphate <=> Glycerone phosphate. sn-Glycerol 3-phosphate + NAD+ <=> Glycerone phosphate + NADH + H+ (R00842, EC 1.1.1.94). Catalysed by glycerol-3-phosphate dehydrogenase (NAD(P)+): CFBS_0588, gpdA2 (CFBS_3145).
